One subsystem of iJL197 (jclachance/iJL208), a genome-scale metabolic model of an organism or community that the file does not name: 5 reactions and 4 genes.

1. Acyl-(acyl carrier protein):phosphate acyltransferase (C18:0)
   H+ + Octadecanoyl-ACP (n-C18:0ACP) + Phosphate → acyl carrier protein + Octadecanoyl-phosphate (n-C18:0)  (cytosol)
   Genes: plsX [Mfl230]

2. Acyl-phosphate:glycerol-3-phosphate acyltransferase (C18:0)
   Glycerol 3-phosphate + Octadecanoyl-phosphate (n-C18:0) → 1-octadecanoyl-sn-glycerol 3-phosphate + H+ + Phosphate  (cytosol)
   Genes: ygiH [Mfl337]

3. 1-octadecanoyl-sn-glycerol 3-phosphate O-acyltransferase (n-C18:0), EC 2.3.1.51
   1-octadecanoyl-sn-glycerol 3-phosphate + Octadecanoyl-ACP (n-C18:0ACP) → acyl carrier protein + 1,2-dioctadecanoyl-sn-glycerol 3-phosphate/Phosphatidic acid  (cytosol)
   Genes: Mfl382

4. Phosphatidate phosphatase
   H2O + 1,2-dioctadecanoyl-sn-glycerol 3-phosphate/Phosphatidic acid ⇌ 1,2-Diacyl-sn-glycerol + Phosphate  (cytosol)

5. NAD-dependent glycerol-3-phosphate dehydrogenase, EC 1.1.1.8, 1.1.1.94
   Glycerol 3-phosphate + NAD+ ⇌ Dihydroxyacetone phosphate + H+ + NADH  (cytosol)
   Genes: gpsA [Mfl200]

Genes: plsX, Mfl382, ygiH, gpsA

Subsystem: Glycerophospholipid Metabolism